modelKMX_PHO (edkerk/pcSecYeastSpecies): Transport (part 94 of 101)
Organism: an organism or community that the file does not name
21476 reactions and 269 genes.
The model file names no subsystems; reactions are grouped by the subsystem or pathway that their identifiers have in BiGG, VMH, KEGG or MetaCyc, so a group may be only a fragment of its pathway.

- H+ [extracellular] + iron [extracellular] → H+ [cytoplasm] + iron [cytoplasm]. symport: H+, iron [e]=>[c], encoded by KLMA_40070.
- H+ [extracellular] + iron [cytoplasm] → H+ [cytoplasm] + iron [extracellular]. antiport: H+ vs iron [c]<=>[e], encoded by KLMA_30093.
- H+ [cytoplasm] + iron [extracellular] → H+ [extracellular] + iron [cytoplasm]. antiport: H+ vs iron [c]<=>[e], encoded by KLMA_60531.
- H+ [extracellular] + iron [cytoplasm] → H+ [cytoplasm] + iron [extracellular]. antiport: H+ vs iron [c]<=>[e], encoded by KLMA_20795.
- H+ [cytoplasm] + iron [extracellular] → H+ [extracellular] + iron [cytoplasm]. antiport: H+ vs iron [c]<=>[e], encoded by KLMA_80106.
- H+ [extracellular] + iron [cytoplasm] → H+ [cytoplasm] + iron [extracellular]. antiport: H+ vs iron [c]<=>[e], encoded by KLMA_20485.
- H+ [cytoplasm] + iron [extracellular] → H+ [extracellular] + iron [cytoplasm]. antiport: H+ vs iron [c]<=>[e], encoded by KLMA_60041.
- H+ [extracellular] + iron [cytoplasm] → H+ [cytoplasm] + iron [extracellular]. antiport: H+ vs iron [c]<=>[e], encoded by KLMA_50433.
- H+ [cytoplasm] + iron [extracellular] → H+ [extracellular] + iron [cytoplasm]. antiport: H+ vs iron [c]<=>[e], encoded by KLMA_30093.
- H+ [mitochondrion] + iron [cytoplasm] → H+ [cytoplasm] + iron [mitochondrion]. antiport: H+ vs iron [m]<=>[c], encoded by KLMA_60531.
- H+ [cytoplasm] + iron [mitochondrion] → H+ [mitochondrion] + iron [cytoplasm]. antiport: H+ vs iron [m]<=>[c], encoded by KLMA_60531.
- H+ [mitochondrion] + iron [cytoplasm] → H+ [cytoplasm] + iron [mitochondrion]. antiport: H+ vs iron [m]<=>[c], encoded by KLMA_80106.
- H+ [cytoplasm] + iron [mitochondrion] → H+ [mitochondrion] + iron [cytoplasm]. antiport: H+ vs iron [m]<=>[c], encoded by KLMA_80106.
- H+ [mitochondrion] + iron [cytoplasm] → H+ [cytoplasm] + iron [mitochondrion]. antiport: H+ vs iron [m]<=>[c], encoded by KLMA_60338.
- H+ [cytoplasm] + iron [mitochondrion] → H+ [mitochondrion] + iron [cytoplasm]. antiport: H+ vs iron [m]<=>[c], encoded by KLMA_60338.
- H+ [mitochondrion] + iron [cytoplasm] → H+ [cytoplasm] + iron [mitochondrion]. antiport: H+ vs iron [m]<=>[c], encoded by KLMA_60041.
- H+ [cytoplasm] + iron [mitochondrion] → H+ [mitochondrion] + iron [cytoplasm]. antiport: H+ vs iron [m]<=>[c], encoded by KLMA_60041.
- H+ [mitochondrion] + iron [cytoplasm] → H+ [cytoplasm] + iron [mitochondrion]. antiport: H+ vs iron [m]<=>[c], encoded by KLMA_30093.
- H+ [cytoplasm] + iron [mitochondrion] → H+ [mitochondrion] + iron [cytoplasm]. antiport: H+ vs iron [m]<=>[c], encoded by KLMA_30093.
- H+ [mitochondrion] + iron [cytoplasm] → H+ [cytoplasm] + iron [mitochondrion]. antiport: H+ vs iron [m]<=>[c], encoded by KLMA_20795.
- H+ [cytoplasm] + iron [mitochondrion] → H+ [mitochondrion] + iron [cytoplasm]. antiport: H+ vs iron [m]<=>[c], encoded by KLMA_20795.
- H+ [mitochondrion] + iron [cytoplasm] → H+ [cytoplasm] + iron [mitochondrion]. antiport: H+ vs iron [m]<=>[c], encoded by KLMA_20485.
- H+ [cytoplasm] + iron [mitochondrion] → H+ [mitochondrion] + iron [cytoplasm]. antiport: H+ vs iron [m]<=>[c], encoded by KLMA_20485.
- H+ [mitochondrion] + iron [cytoplasm] → H+ [cytoplasm] + iron [mitochondrion]. antiport: H+ vs iron [m]<=>[c], encoded by KLMA_50433.
- H+ [cytoplasm] + iron [mitochondrion] → H+ [mitochondrion] + iron [cytoplasm]. antiport: H+ vs iron [m]<=>[c], encoded by KLMA_50433.
- H+ [mitochondrion] + iron [cytoplasm] → H+ [cytoplasm] + iron [mitochondrion]. antiport: H+ vs iron [m]<=>[c], encoded by KLMA_50396.
- H+ [cytoplasm] + iron [mitochondrion] → H+ [mitochondrion] + iron [cytoplasm]. antiport: H+ vs iron [m]<=>[c], encoded by KLMA_50396.
- iron [cytoplasm] → iron [extracellular]. diffusion: iron [e]<=>[c], encoded by KLMA_50592.
- H+ [cytoplasm] + iron [extracellular] → H+ [extracellular] + iron [cytoplasm]. antiport: H+ vs iron [c]<=>[e], encoded by KLMA_20795.
- iron [cytoplasm] → iron [extracellular]. diffusion: iron [e]<=>[c], encoded by KLMA_10712.
- H+ [cytoplasm] + iron [extracellular] → H+ [extracellular] + iron [cytoplasm]. antiport: H+ vs iron [c]<=>[e], encoded by KLMA_20485.
- iron [cytoplasm] → iron [extracellular]. diffusion: iron [e]<=>[c], encoded by KLMA_50274.
- H+ [cytoplasm] + iron [extracellular] → H+ [extracellular] + iron [cytoplasm]. antiport: H+ vs iron [c]<=>[e], encoded by KLMA_50433.
- iron [cytoplasm] → iron [extracellular]. diffusion: iron [e]<=>[c], encoded by KLMA_20129.
- iron [extracellular] → iron [cytoplasm]. diffusion: iron [e]<=>[c], encoded by KLMA_50592.
- iron [cytoplasm] → iron [extracellular]. diffusion: iron [e]<=>[c], encoded by KLMA_60187.
- iron [extracellular] → iron [cytoplasm]. diffusion: iron [e]<=>[c], encoded by KLMA_10712.
- iron [cytoplasm] → iron [extracellular]. diffusion: iron [e]<=>[c], encoded by KLMA_50625.
- iron [extracellular] → iron [cytoplasm]. diffusion: iron [e]<=>[c], encoded by KLMA_50274.
- iron [cytoplasm] → iron [extracellular]. diffusion: iron [e]<=>[c], encoded by KLMA_70045.
- iron [extracellular] → iron [cytoplasm]. diffusion: iron [e]<=>[c], encoded by KLMA_20129.
- iron [cytoplasm] → iron [extracellular]. diffusion: iron [e]<=>[c], encoded by KLMA_40361.
- iron [extracellular] → iron [cytoplasm]. diffusion: iron [e]<=>[c], encoded by KLMA_60187.
- iron [cytoplasm] → iron [extracellular]. diffusion: iron [e]<=>[c], encoded by KLMA_30617.
- iron [extracellular] → iron [cytoplasm]. diffusion: iron [e]<=>[c], encoded by KLMA_50625.
- iron [cytoplasm] → iron [extracellular]. diffusion: iron [e]<=>[c], encoded by KLMA_20691.
- iron [extracellular] → iron [cytoplasm]. diffusion: iron [e]<=>[c], encoded by KLMA_70045.
- iron [cytoplasm] → iron [extracellular]. diffusion: iron [e]<=>[c], encoded by KLMA_20459.
- iron [extracellular] → iron [cytoplasm]. diffusion: iron [e]<=>[c], encoded by KLMA_40361.
- iron [cytoplasm] → iron [extracellular]. diffusion: iron [e]<=>[c], encoded by KLMA_80367.
- iron [extracellular] → iron [cytoplasm]. diffusion: iron [e]<=>[c], encoded by KLMA_30617.
- iron [extracellular] → iron [cytoplasm]. diffusion: iron [e]<=>[c], encoded by KLMA_20691.
- iron [extracellular] → iron [cytoplasm]. diffusion: iron [e]<=>[c], encoded by KLMA_20459.
- iron [extracellular] → iron [cytoplasm]. diffusion: iron [e]<=>[c], encoded by KLMA_80367.
- H+ [extracellular] + L-alanine [extracellular] → H+ [cytoplasm] + L-alanine [cytoplasm]. symport: H+, L-alanine [e]=>[c], encoded by KLMA_50040.
- L-alanine [cytoplasm] + H+ [extracellular] → H+ [cytoplasm] + L-alanine [extracellular]. antiport: H+ vs L-alanine [e]<=>[c], encoded by KLMA_80416.
- H+ [extracellular] + L-alanine [extracellular] → H+ [cytoplasm] + L-alanine [cytoplasm]. symport: H+, L-alanine [e]=>[c], encoded by KLMA_20833.
- L-alanine [cytoplasm] + H+ [extracellular] → H+ [cytoplasm] + L-alanine [extracellular]. antiport: H+ vs L-alanine [e]<=>[c], encoded by KLMA_50233.
- H+ [extracellular] + L-alanine [extracellular] → H+ [cytoplasm] + L-alanine [cytoplasm]. symport: H+, L-alanine [e]=>[c], encoded by KLMA_50637.
- L-alanine [cytoplasm] + H+ [extracellular] → H+ [cytoplasm] + L-alanine [extracellular]. antiport: H+ vs L-alanine [e]<=>[c], encoded by KLMA_50232.
- H+ [extracellular] + L-alanine [extracellular] → H+ [cytoplasm] + L-alanine [cytoplasm]. symport: H+, L-alanine [e]=>[c], encoded by KLMA_10106.
- L-alanine [cytoplasm] + H+ [extracellular] → H+ [cytoplasm] + L-alanine [extracellular]. antiport: H+ vs L-alanine [e]<=>[c], encoded by KLMA_10532.
- H+ [extracellular] + L-alanine [extracellular] → H+ [cytoplasm] + L-alanine [cytoplasm]. symport: H+, L-alanine [e]=>[c], encoded by KLMA_60074.
- L-alanine [cytoplasm] + H+ [extracellular] → H+ [cytoplasm] + L-alanine [extracellular]. antiport: H+ vs L-alanine [e]<=>[c], encoded by KLMA_80174.
- H+ [extracellular] + L-alanine [extracellular] → H+ [cytoplasm] + L-alanine [cytoplasm]. symport: H+, L-alanine [e]=>[c], encoded by KLMA_10394.
- L-alanine [cytoplasm] + H+ [extracellular] → H+ [cytoplasm] + L-alanine [extracellular]. antiport: H+ vs L-alanine [e]<=>[c], encoded by KLMA_40123.
- H+ [extracellular] + L-alanine [extracellular] → H+ [cytoplasm] + L-alanine [cytoplasm]. symport: H+, L-alanine [e]=>[c], encoded by KLMA_10071.
- L-alanine [cytoplasm] + H+ [extracellular] → H+ [cytoplasm] + L-alanine [extracellular]. antiport: H+ vs L-alanine [e]<=>[c], encoded by KLMA_60074.
- H+ [extracellular] + L-alanine [extracellular] → H+ [cytoplasm] + L-alanine [cytoplasm]. symport: H+, L-alanine [e]=>[c], encoded by KLMA_80054.
- L-alanine [cytoplasm] + H+ [extracellular] → H+ [cytoplasm] + L-alanine [extracellular]. antiport: H+ vs L-alanine [e]<=>[c], encoded by KLMA_10789.
- H+ [extracellular] + L-alanine [extracellular] → H+ [cytoplasm] + L-alanine [cytoplasm]. symport: H+, L-alanine [e]=>[c], encoded by KLMA_30509.
- L-alanine [cytoplasm] + H+ [extracellular] → H+ [cytoplasm] + L-alanine [extracellular]. antiport: H+ vs L-alanine [e]<=>[c], encoded by KLMA_10394.
- H+ [extracellular] + L-alanine [extracellular] → H+ [cytoplasm] + L-alanine [cytoplasm]. symport: H+, L-alanine [e]=>[c], encoded by KLMA_10107.
- L-alanine [cytoplasm] + H+ [extracellular] → H+ [cytoplasm] + L-alanine [extracellular]. antiport: H+ vs L-alanine [e]<=>[c], encoded by KLMA_10071.
- H+ [extracellular] + L-alanine [extracellular] → H+ [cytoplasm] + L-alanine [cytoplasm]. symport: H+, L-alanine [e]=>[c], encoded by KLMA_30073.
- L-alanine [cytoplasm] + H+ [extracellular] → H+ [cytoplasm] + L-alanine [extracellular]. antiport: H+ vs L-alanine [e]<=>[c], encoded by KLMA_80054.
- H+ [extracellular] + L-alanine [extracellular] → H+ [cytoplasm] + L-alanine [cytoplasm]. symport: H+, L-alanine [e]=>[c], encoded by KLMA_70214.
- L-alanine [cytoplasm] + H+ [extracellular] → H+ [cytoplasm] + L-alanine [extracellular]. antiport: H+ vs L-alanine [e]<=>[c], encoded by KLMA_20366.
- H+ [extracellular] + L-alanine [extracellular] → H+ [cytoplasm] + L-alanine [cytoplasm]. symport: H+, L-alanine [e]=>[c], encoded by KLMA_80416.
- L-alanine [cytoplasm] + H+ [extracellular] → H+ [cytoplasm] + L-alanine [extracellular]. antiport: H+ vs L-alanine [e]<=>[c], encoded by KLMA_30073.
- H+ [extracellular] + L-alanine [extracellular] → H+ [cytoplasm] + L-alanine [cytoplasm]. symport: H+, L-alanine [e]=>[c], encoded by KLMA_30017.
- H+ [extracellular] + L-alanine [extracellular] → H+ [cytoplasm] + L-alanine [cytoplasm]. symport: H+, L-alanine [e]=>[c], encoded by KLMA_60221.
- H+ [extracellular] + L-alanine [extracellular] → H+ [cytoplasm] + L-alanine [cytoplasm]. symport: H+, L-alanine [e]=>[c], encoded by KLMA_50232.
- H+ [extracellular] + L-alanine [extracellular] → H+ [cytoplasm] + L-alanine [cytoplasm]. symport: H+, L-alanine [e]=>[c], encoded by KLMA_30352.
- H+ [extracellular] + L-alanine [extracellular] → H+ [cytoplasm] + L-alanine [cytoplasm]. symport: H+, L-alanine [e]=>[c], encoded by KLMA_50507.
- H+ [extracellular] + L-alanine [extracellular] → H+ [cytoplasm] + L-alanine [cytoplasm]. symport: H+, L-alanine [e]=>[c], encoded by KLMA_10532.
- H+ [extracellular] + L-alanine [extracellular] → H+ [cytoplasm] + L-alanine [cytoplasm]. symport: H+, L-alanine [e]=>[c], encoded by KLMA_10386.
- H+ [extracellular] + L-alanine [extracellular] → H+ [cytoplasm] + L-alanine [cytoplasm]. symport: H+, L-alanine [e]=>[c], encoded by KLMA_70384.
- H+ [extracellular] + L-alanine [extracellular] → H+ [cytoplasm] + L-alanine [cytoplasm]. symport: H+, L-alanine [e]=>[c], encoded by KLMA_80006.
- H+ [extracellular] + L-alanine [extracellular] → H+ [cytoplasm] + L-alanine [cytoplasm]. symport: H+, L-alanine [e]=>[c], encoded by KLMA_10102.
- H+ [extracellular] + L-alanine [extracellular] → H+ [cytoplasm] + L-alanine [cytoplasm]. symport: H+, L-alanine [e]=>[c], encoded by KLMA_80007.
- H+ [extracellular] + L-alanine [extracellular] → H+ [cytoplasm] + L-alanine [cytoplasm]. symport: H+, L-alanine [e]=>[c], encoded by KLMA_60557.
- H+ [extracellular] + L-alanine [extracellular] → H+ [cytoplasm] + L-alanine [cytoplasm]. symport: H+, L-alanine [e]=>[c], encoded by KLMA_70424.
- H+ [extracellular] + L-alanine [extracellular] → H+ [cytoplasm] + L-alanine [cytoplasm]. symport: H+, L-alanine [e]=>[c], encoded by KLMA_80233.
- H+ [extracellular] + L-alanine [extracellular] → H+ [cytoplasm] + L-alanine [cytoplasm]. symport: H+, L-alanine [e]=>[c], encoded by KLMA_70152.
- H+ [extracellular] + L-alanine [extracellular] → H+ [cytoplasm] + L-alanine [cytoplasm]. symport: H+, L-alanine [e]=>[c], encoded by KLMA_80122.
- H+ [extracellular] + L-alanine [extracellular] → H+ [cytoplasm] + L-alanine [cytoplasm]. symport: H+, L-alanine [e]=>[c], encoded by KLMA_40123.
- H+ [extracellular] + L-alanine [extracellular] → H+ [cytoplasm] + L-alanine [cytoplasm]. symport: H+, L-alanine [e]=>[c], encoded by KLMA_10005.
- H+ [cytoplasm] + L-alanine [extracellular] → L-alanine [cytoplasm] + H+ [extracellular]. antiport: H+ vs L-alanine [e]<=>[c], encoded by KLMA_80416.
- H+ [cytoplasm] + L-alanine [extracellular] → L-alanine [cytoplasm] + H+ [extracellular]. antiport: H+ vs L-alanine [e]<=>[c], encoded by KLMA_50233.
- H+ [cytoplasm] + L-alanine [extracellular] → L-alanine [cytoplasm] + H+ [extracellular]. antiport: H+ vs L-alanine [e]<=>[c], encoded by KLMA_50232.
- H+ [cytoplasm] + L-alanine [extracellular] → L-alanine [cytoplasm] + H+ [extracellular]. antiport: H+ vs L-alanine [e]<=>[c], encoded by KLMA_10532.
- H+ [cytoplasm] + L-alanine [extracellular] → L-alanine [cytoplasm] + H+ [extracellular]. antiport: H+ vs L-alanine [e]<=>[c], encoded by KLMA_80174.
- H+ [cytoplasm] + L-alanine [extracellular] → L-alanine [cytoplasm] + H+ [extracellular]. antiport: H+ vs L-alanine [e]<=>[c], encoded by KLMA_40123.
- H+ [cytoplasm] + L-alanine [extracellular] → L-alanine [cytoplasm] + H+ [extracellular]. antiport: H+ vs L-alanine [e]<=>[c], encoded by KLMA_60074.
- H+ [cytoplasm] + L-alanine [extracellular] → L-alanine [cytoplasm] + H+ [extracellular]. antiport: H+ vs L-alanine [e]<=>[c], encoded by KLMA_10789.
- H+ [cytoplasm] + L-alanine [extracellular] → L-alanine [cytoplasm] + H+ [extracellular]. antiport: H+ vs L-alanine [e]<=>[c], encoded by KLMA_10394.
- H+ [cytoplasm] + L-alanine [extracellular] → L-alanine [cytoplasm] + H+ [extracellular]. antiport: H+ vs L-alanine [e]<=>[c], encoded by KLMA_10071.
- H+ [cytoplasm] + L-alanine [extracellular] → L-alanine [cytoplasm] + H+ [extracellular]. antiport: H+ vs L-alanine [e]<=>[c], encoded by KLMA_80054.
- H+ [cytoplasm] + L-alanine [extracellular] → L-alanine [cytoplasm] + H+ [extracellular]. antiport: H+ vs L-alanine [e]<=>[c], encoded by KLMA_20366.
- H+ [cytoplasm] + L-alanine [extracellular] → L-alanine [cytoplasm] + H+ [extracellular]. antiport: H+ vs L-alanine [e]<=>[c], encoded by KLMA_30073.
- H+ [extracellular] + L-arabinose [extracellular] → H+ [cytoplasm] + L-arabinose [cytoplasm]. symport: H+, L-arabinose [e]<=>[c], encoded by KLMA_50362.
- H+ [cytoplasm] + L-arabinose [cytoplasm] → H+ [extracellular] + L-arabinose [extracellular]. symport: H+, L-arabinose [e]<=>[c], encoded by KLMA_50362.
- H+ [extracellular] + L-arabinose [extracellular] → H+ [cytoplasm] + L-arabinose [cytoplasm]. symport: H+, L-arabinose [e]<=>[c], encoded by KLMA_20402.
- H+ [cytoplasm] + L-arabinose [cytoplasm] → H+ [extracellular] + L-arabinose [extracellular]. symport: H+, L-arabinose [e]<=>[c], encoded by KLMA_20402.
- H+ [extracellular] + L-arabinose [extracellular] → H+ [cytoplasm] + L-arabinose [cytoplasm]. symport: H+, L-arabinose [e]<=>[c], encoded by KLMA_20580.
- H+ [cytoplasm] + L-arabinose [cytoplasm] → H+ [extracellular] + L-arabinose [extracellular]. symport: H+, L-arabinose [e]<=>[c], encoded by KLMA_20580.
- H+ [extracellular] + L-arabinose [extracellular] → H+ [cytoplasm] + L-arabinose [cytoplasm]. symport: H+, L-arabinose [e]<=>[c], encoded by KLMA_70050.
- H+ [cytoplasm] + L-arabinose [cytoplasm] → H+ [extracellular] + L-arabinose [extracellular]. symport: H+, L-arabinose [e]<=>[c], encoded by KLMA_70050.
- H+ [extracellular] + L-arabinose [extracellular] → H+ [cytoplasm] + L-arabinose [cytoplasm]. symport: H+, L-arabinose [e]<=>[c], encoded by KLMA_20830.
- H+ [cytoplasm] + L-arabinose [cytoplasm] → H+ [extracellular] + L-arabinose [extracellular]. symport: H+, L-arabinose [e]<=>[c], encoded by KLMA_20830.
- H+ [extracellular] + L-arabinose [extracellular] → H+ [cytoplasm] + L-arabinose [cytoplasm]. symport: H+, L-arabinose [e]<=>[c], encoded by KLMA_30010.
- H+ [cytoplasm] + L-arabinose [cytoplasm] → H+ [extracellular] + L-arabinose [extracellular]. symport: H+, L-arabinose [e]<=>[c], encoded by KLMA_30010.
- H+ [extracellular] + L-arabinose [extracellular] → H+ [cytoplasm] + L-arabinose [cytoplasm]. symport: H+, L-arabinose [e]<=>[c], encoded by KLMA_30728.
- H+ [cytoplasm] + L-arabinose [cytoplasm] → H+ [extracellular] + L-arabinose [extracellular]. symport: H+, L-arabinose [e]<=>[c], encoded by KLMA_30728.
- H+ [extracellular] + L-arabinose [extracellular] → H+ [cytoplasm] + L-arabinose [cytoplasm]. symport: H+, L-arabinose [e]<=>[c], encoded by KLMA_80005.
- H+ [cytoplasm] + L-arabinose [cytoplasm] → H+ [extracellular] + L-arabinose [extracellular]. symport: H+, L-arabinose [e]<=>[c], encoded by KLMA_80005.
- H+ [extracellular] + L-arabinose [extracellular] → H+ [cytoplasm] + L-arabinose [cytoplasm]. symport: H+, L-arabinose [e]<=>[c], encoded by KLMA_20638.
- H+ [cytoplasm] + L-arabinose [cytoplasm] → H+ [extracellular] + L-arabinose [extracellular]. symport: H+, L-arabinose [e]<=>[c], encoded by KLMA_20638.
- H+ [extracellular] + L-arabinose [extracellular] → H+ [cytoplasm] + L-arabinose [cytoplasm]. symport: H+, L-arabinose [e]<=>[c], encoded by KLMA_50363.
- H+ [cytoplasm] + L-arabinose [cytoplasm] → H+ [extracellular] + L-arabinose [extracellular]. symport: H+, L-arabinose [e]<=>[c], encoded by KLMA_50363.
- H+ [extracellular] + L-arabinose [extracellular] → H+ [cytoplasm] + L-arabinose [cytoplasm]. symport: H+, L-arabinose [e]<=>[c], encoded by KLMA_10545.
- H+ [cytoplasm] + L-arabinose [cytoplasm] → H+ [extracellular] + L-arabinose [extracellular]. symport: H+, L-arabinose [e]<=>[c], encoded by KLMA_10545.
- H+ [extracellular] + L-arabinose [extracellular] → H+ [cytoplasm] + L-arabinose [cytoplasm]. symport: H+, L-arabinose [e]<=>[c], encoded by KLMA_50364.
- H+ [cytoplasm] + L-arabinose [cytoplasm] → H+ [extracellular] + L-arabinose [extracellular]. symport: H+, L-arabinose [e]<=>[c], encoded by KLMA_50364.
- H+ [extracellular] + L-arabinose [extracellular] → H+ [cytoplasm] + L-arabinose [cytoplasm]. symport: H+, L-arabinose [e]<=>[c], encoded by KLMA_60507.
- H+ [cytoplasm] + L-arabinose [cytoplasm] → H+ [extracellular] + L-arabinose [extracellular]. symport: H+, L-arabinose [e]<=>[c], encoded by KLMA_60507.
- H+ [extracellular] + L-arabinose [extracellular] → H+ [cytoplasm] + L-arabinose [cytoplasm]. symport: H+, L-arabinose [e]<=>[c], encoded by KLMA_30607.
- H+ [cytoplasm] + L-arabinose [cytoplasm] → H+ [extracellular] + L-arabinose [extracellular]. symport: H+, L-arabinose [e]<=>[c], encoded by KLMA_30607.
- H+ [extracellular] + L-arabinose [extracellular] → H+ [cytoplasm] + L-arabinose [cytoplasm]. symport: H+, L-arabinose [e]<=>[c], encoded by KLMA_60180.
- H+ [cytoplasm] + L-arabinose [cytoplasm] → H+ [extracellular] + L-arabinose [extracellular]. symport: H+, L-arabinose [e]<=>[c], encoded by KLMA_60180.
- H+ [extracellular] + L-arabinose [extracellular] → H+ [cytoplasm] + L-arabinose [cytoplasm]. symport: H+, L-arabinose [e]<=>[c], encoded by KLMA_70145.
- H+ [cytoplasm] + L-arabinose [cytoplasm] → H+ [extracellular] + L-arabinose [extracellular]. symport: H+, L-arabinose [e]<=>[c], encoded by KLMA_70145.
- H+ [extracellular] + L-arabinose [extracellular] → H+ [cytoplasm] + L-arabinose [cytoplasm]. symport: H+, L-arabinose [e]<=>[c], encoded by KLMA_80101.
- H+ [cytoplasm] + L-arabinose [cytoplasm] → H+ [extracellular] + L-arabinose [extracellular]. symport: H+, L-arabinose [e]<=>[c], encoded by KLMA_80101.
- H+ [extracellular] + L-arabinose [extracellular] → H+ [cytoplasm] + L-arabinose [cytoplasm]. symport: H+, L-arabinose [e]<=>[c], encoded by KLMA_10546.
- H+ [cytoplasm] + L-arabinose [cytoplasm] → H+ [extracellular] + L-arabinose [extracellular]. symport: H+, L-arabinose [e]<=>[c], encoded by KLMA_10546.
- H+ [extracellular] + L-arabinose [extracellular] → H+ [cytoplasm] + L-arabinose [cytoplasm]. symport: H+, L-arabinose [e]<=>[c], encoded by KLMA_10547.
- H+ [cytoplasm] + L-arabinose [cytoplasm] → H+ [extracellular] + L-arabinose [extracellular]. symport: H+, L-arabinose [e]<=>[c], encoded by KLMA_10547.
- H+ [extracellular] + L-arabinose [extracellular] → H+ [cytoplasm] + L-arabinose [cytoplasm]. symport: H+, L-arabinose [e]<=>[c], encoded by KLMA_50032.
- H+ [cytoplasm] + L-arabinose [cytoplasm] → H+ [extracellular] + L-arabinose [extracellular]. symport: H+, L-arabinose [e]<=>[c], encoded by KLMA_50032.
- H+ [extracellular] + L-arabinose [extracellular] → H+ [cytoplasm] + L-arabinose [cytoplasm]. symport: H+, L-arabinose [e]<=>[c], encoded by KLMA_80389.
- H+ [cytoplasm] + L-arabinose [cytoplasm] → H+ [extracellular] + L-arabinose [extracellular]. symport: H+, L-arabinose [e]<=>[c], encoded by KLMA_80389.
- H+ [extracellular] + L-arabinose [extracellular] → H+ [cytoplasm] + L-arabinose [cytoplasm]. symport: H+, L-arabinose [e]<=>[c], encoded by KLMA_70003.
- H+ [cytoplasm] + L-arabinose [cytoplasm] → H+ [extracellular] + L-arabinose [extracellular]. symport: H+, L-arabinose [e]<=>[c], encoded by KLMA_70003.
- H+ [extracellular] + L-arabinose [extracellular] → H+ [cytoplasm] + L-arabinose [cytoplasm]. symport: H+, L-arabinose [e]<=>[c], encoded by KLMA_80273.
- H+ [cytoplasm] + L-arabinose [cytoplasm] → H+ [extracellular] + L-arabinose [extracellular]. symport: H+, L-arabinose [e]<=>[c], encoded by KLMA_80273.
- H+ [extracellular] + L-arabinose [extracellular] → H+ [cytoplasm] + L-arabinose [cytoplasm]. symport: H+, L-arabinose [e]<=>[c], encoded by KLMA_50360.
- H+ [cytoplasm] + L-arabinose [cytoplasm] → H+ [extracellular] + L-arabinose [extracellular]. symport: H+, L-arabinose [e]<=>[c], encoded by KLMA_50360.
- H+ [extracellular] + L-arabinose [extracellular] → H+ [cytoplasm] + L-arabinose [cytoplasm]. symport: H+, L-arabinose [e]<=>[c], encoded by KLMA_50361.
- H+ [cytoplasm] + L-arabinose [cytoplasm] → H+ [extracellular] + L-arabinose [extracellular]. symport: H+, L-arabinose [e]<=>[c], encoded by KLMA_50361.
- H+ [extracellular] + L-aspartate [extracellular] → H+ [cytoplasm] + L-aspartate [cytoplasm]. symport: H+, L-aspartate [e]=>[c], encoded by KLMA_10102.
- L-aspartate [cytoplasm] + H+ [extracellular] → H+ [cytoplasm] + L-aspartate [extracellular]. antiport: H+ vs L-aspartate [e]<=>[c], encoded by KLMA_80174.
- H+ [extracellular] + L-aspartate [extracellular] → H+ [cytoplasm] + L-aspartate [cytoplasm]. symport: H+, L-aspartate [e]=>[c], encoded by KLMA_70152.
- L-aspartate [cytoplasm] + H+ [extracellular] → H+ [cytoplasm] + L-aspartate [extracellular]. antiport: H+ vs L-aspartate [e]<=>[c], encoded by KLMA_10789.
- H+ [extracellular] + L-aspartate [extracellular] → H+ [cytoplasm] + L-aspartate [cytoplasm]. symport: H+, L-aspartate [e]=>[c], encoded by KLMA_80122.
- L-aspartate [cytoplasm] + H+ [extracellular] → H+ [cytoplasm] + L-aspartate [extracellular]. antiport: H+ vs L-aspartate [e]<=>[c], encoded by KLMA_20366.
- H+ [cytoplasm] + L-aspartate [extracellular] → L-aspartate [cytoplasm] + H+ [extracellular]. antiport: H+ vs L-aspartate [e]<=>[c], encoded by KLMA_80174.
- L-aspartate [cytoplasm] + H+ [extracellular] → H+ [cytoplasm] + L-aspartate [extracellular]. antiport: H+ vs L-aspartate [e]<=>[c], encoded by KLMA_30073.
- H+ [cytoplasm] + L-aspartate [extracellular] → L-aspartate [cytoplasm] + H+ [extracellular]. antiport: H+ vs L-aspartate [e]<=>[c], encoded by KLMA_10789.
- L-aspartate [cytoplasm] + H+ [extracellular] → H+ [cytoplasm] + L-aspartate [extracellular]. antiport: H+ vs L-aspartate [e]<=>[c], encoded by KLMA_80416.
- H+ [cytoplasm] + L-aspartate [extracellular] → L-aspartate [cytoplasm] + H+ [extracellular]. antiport: H+ vs L-aspartate [e]<=>[c], encoded by KLMA_20366.
- L-aspartate [cytoplasm] + H+ [extracellular] → H+ [cytoplasm] + L-aspartate [extracellular]. antiport: H+ vs L-aspartate [e]<=>[c], encoded by KLMA_50233.
- H+ [cytoplasm] + L-aspartate [extracellular] → L-aspartate [cytoplasm] + H+ [extracellular]. antiport: H+ vs L-aspartate [e]<=>[c], encoded by KLMA_30073.
- L-aspartate [cytoplasm] → L-aspartate [extracellular]. diffusion: L-aspartate [c]=>[e], encoded by KLMA_40152.
- H+ [cytoplasm] + L-aspartate [extracellular] → L-aspartate [cytoplasm] + H+ [extracellular]. antiport: H+ vs L-aspartate [e]<=>[c], encoded by KLMA_80416.
- L-aspartate [cytoplasm] → L-aspartate [extracellular]. diffusion: L-aspartate [c]=>[e], encoded by KLMA_10689.
- H+ [cytoplasm] + L-aspartate [extracellular] → L-aspartate [cytoplasm] + H+ [extracellular]. antiport: H+ vs L-aspartate [e]<=>[c], encoded by KLMA_50233.
- L-aspartate [cytoplasm] → L-aspartate [extracellular]. diffusion: L-aspartate [c]=>[e], encoded by KLMA_50112.
- L-aspartate [extracellular] → L-aspartate [cytoplasm]. diffusion: L-aspartate [e]<=>[c], encoded by KLMA_20691.
- L-aspartate [cytoplasm] → L-aspartate [extracellular]. diffusion: L-aspartate [c]=>[e], encoded by KLMA_70218.
- L-aspartate [extracellular] → L-aspartate [cytoplasm]. diffusion: L-aspartate [e]<=>[c], encoded by KLMA_60040.
- L-aspartate [cytoplasm] → L-aspartate [extracellular]. diffusion: L-aspartate [c]=>[e], encoded by KLMA_10527.
- L-aspartate [extracellular] → L-aspartate [cytoplasm]. diffusion: L-aspartate [e]<=>[c], encoded by KLMA_20459.
- L-aspartate [cytoplasm] → L-aspartate [extracellular]. diffusion: L-aspartate [c]=>[e], encoded by KLMA_80235.
- L-aspartate [extracellular] → L-aspartate [cytoplasm]. diffusion: L-aspartate [e]<=>[c], encoded by KLMA_80367.
- L-aspartate [cytoplasm] → L-aspartate [extracellular]. diffusion: L-aspartate [e]<=>[c], encoded by KLMA_20691.
- L-aspartate [extracellular] → L-aspartate [cytoplasm]. diffusion: L-aspartate [e]<=>[c], encoded by KLMA_50592.
- L-aspartate [cytoplasm] → L-aspartate [extracellular]. diffusion: L-aspartate [e]<=>[c], encoded by KLMA_60040.
- L-aspartate [extracellular] → L-aspartate [cytoplasm]. diffusion: L-aspartate [e]<=>[c], encoded by KLMA_10712.
- L-aspartate [cytoplasm] → L-aspartate [extracellular]. diffusion: L-aspartate [e]<=>[c], encoded by KLMA_20459.
- L-aspartate [extracellular] → L-aspartate [cytoplasm]. diffusion: L-aspartate [e]<=>[c], encoded by KLMA_50274.
- L-aspartate [cytoplasm] → L-aspartate [extracellular]. diffusion: L-aspartate [e]<=>[c], encoded by KLMA_80367.
- L-aspartate [cytoplasm] → L-aspartate [extracellular]. diffusion: L-aspartate [e]<=>[c], encoded by KLMA_50592.
- L-aspartate [cytoplasm] → L-aspartate [extracellular]. diffusion: L-aspartate [e]<=>[c], encoded by KLMA_10712.
- L-aspartate [cytoplasm] → L-aspartate [extracellular]. diffusion: L-aspartate [e]<=>[c], encoded by KLMA_50274.
- L-aspartate [cytoplasm] → L-aspartate [mitochondrion]. diffusion: L-aspartate [m]<=>[c], encoded by KLMA_60040.
- L-aspartate [mitochondrion] → L-aspartate [cytoplasm]. diffusion: L-aspartate [m]<=>[c], encoded by KLMA_60040.
- L-aspartate [mitochondrion] → L-aspartate [cytoplasm]. diffusion: L-aspartate [m]=>[c], encoded by KLMA_30208.
- H+ [extracellular] + L-isoleucine [extracellular] → H+ [cytoplasm] + L-isoleucine [cytoplasm]. symport: H+, L-isoleucine [e]=>[c], encoded by KLMA_20681.
- L-isoleucine [cytoplasm] + H+ [extracellular] → H+ [cytoplasm] + L-isoleucine [extracellular]. antiport: H+ vs L-isoleucine [e]<=>[c], encoded by KLMA_10532.
- H+ [extracellular] + L-isoleucine [extracellular] → H+ [cytoplasm] + L-isoleucine [cytoplasm]. symport: H+, L-isoleucine [e]=>[c], encoded by KLMA_60557.
- L-isoleucine [cytoplasm] + H+ [extracellular] → H+ [cytoplasm] + L-isoleucine [extracellular]. antiport: H+ vs L-isoleucine [e]<=>[c], encoded by KLMA_40123.
- H+ [cytoplasm] + L-isoleucine [extracellular] → L-isoleucine [cytoplasm] + H+ [extracellular]. antiport: H+ vs L-isoleucine [e]<=>[c], encoded by KLMA_10532.
- L-isoleucine [cytoplasm] + H+ [extracellular] → H+ [cytoplasm] + L-isoleucine [extracellular]. antiport: H+ vs L-isoleucine [e]<=>[c], encoded by KLMA_60074.
- H+ [cytoplasm] + L-isoleucine [extracellular] → L-isoleucine [cytoplasm] + H+ [extracellular]. antiport: H+ vs L-isoleucine [e]<=>[c], encoded by KLMA_40123.
- L-isoleucine [cytoplasm] + H+ [extracellular] → H+ [cytoplasm] + L-isoleucine [extracellular]. antiport: H+ vs L-isoleucine [e]<=>[c], encoded by KLMA_10394.
- H+ [cytoplasm] + L-isoleucine [extracellular] → L-isoleucine [cytoplasm] + H+ [extracellular]. antiport: H+ vs L-isoleucine [e]<=>[c], encoded by KLMA_60074.
- L-isoleucine [cytoplasm] + H+ [extracellular] → H+ [cytoplasm] + L-isoleucine [extracellular]. antiport: H+ vs L-isoleucine [e]<=>[c], encoded by KLMA_10071.
- H+ [cytoplasm] + L-isoleucine [extracellular] → L-isoleucine [cytoplasm] + H+ [extracellular]. antiport: H+ vs L-isoleucine [e]<=>[c], encoded by KLMA_10394.
- L-isoleucine [cytoplasm] + H+ [extracellular] → H+ [cytoplasm] + L-isoleucine [extracellular]. antiport: H+ vs L-isoleucine [e]<=>[c], encoded by KLMA_80054.
- H+ [cytoplasm] + L-isoleucine [extracellular] → L-isoleucine [cytoplasm] + H+ [extracellular]. antiport: H+ vs L-isoleucine [e]<=>[c], encoded by KLMA_10071.
- L-isoleucine [cytoplasm] + H+ [extracellular] → H+ [cytoplasm] + L-isoleucine [extracellular]. antiport: H+ vs L-isoleucine [e]<=>[c], encoded by KLMA_20366.
- H+ [cytoplasm] + L-isoleucine [extracellular] → L-isoleucine [cytoplasm] + H+ [extracellular]. antiport: H+ vs L-isoleucine [e]<=>[c], encoded by KLMA_80054.
- L-isoleucine [cytoplasm] + H+ [extracellular] → H+ [cytoplasm] + L-isoleucine [extracellular]. antiport: H+ vs L-isoleucine [e]<=>[c], encoded by KLMA_30073.
- H+ [cytoplasm] + L-isoleucine [extracellular] → L-isoleucine [cytoplasm] + H+ [extracellular]. antiport: H+ vs L-isoleucine [e]<=>[c], encoded by KLMA_20366.
- L-isoleucine [cytoplasm] + H+ [extracellular] → H+ [cytoplasm] + L-isoleucine [extracellular]. antiport: H+ vs L-isoleucine [e]<=>[c], encoded by KLMA_80416.
- H+ [cytoplasm] + L-isoleucine [extracellular] → L-isoleucine [cytoplasm] + H+ [extracellular]. antiport: H+ vs L-isoleucine [e]<=>[c], encoded by KLMA_30073.
- L-isoleucine [cytoplasm] + H+ [extracellular] → H+ [cytoplasm] + L-isoleucine [extracellular]. antiport: H+ vs L-isoleucine [e]<=>[c], encoded by KLMA_50232.
- H+ [cytoplasm] + L-isoleucine [extracellular] → L-isoleucine [cytoplasm] + H+ [extracellular]. antiport: H+ vs L-isoleucine [e]<=>[c], encoded by KLMA_80416.
- L-isoleucine [cytoplasm] → L-isoleucine [extracellular]. diffusion: L-isoleucine [e]<=>[c], encoded by KLMA_10311.
- H+ [cytoplasm] + L-isoleucine [extracellular] → L-isoleucine [cytoplasm] + H+ [extracellular]. antiport: H+ vs L-isoleucine [e]<=>[c], encoded by KLMA_50232.
- L-isoleucine [extracellular] → L-isoleucine [cytoplasm]. diffusion: L-isoleucine [e]<=>[c], encoded by KLMA_10311.
- H+ [extracellular] + L-leucine [extracellular] → H+ [cytoplasm] + L-leucine [cytoplasm]. symport: H+, L-leucine [e]=>[c], encoded by KLMA_50040.
- L-leucine [cytoplasm] + H+ [extracellular] → H+ [cytoplasm] + L-leucine [extracellular]. antiport: H+ vs L-leucine [e]<=>[c], encoded by KLMA_10532.
- H+ [extracellular] + L-leucine [extracellular] → H+ [cytoplasm] + L-leucine [cytoplasm]. symport: H+, L-leucine [e]=>[c], encoded by KLMA_10005.
- L-leucine [cytoplasm] + H+ [extracellular] → H+ [cytoplasm] + L-leucine [extracellular]. antiport: H+ vs L-leucine [e]<=>[c], encoded by KLMA_40123.
- H+ [extracellular] + L-leucine [extracellular] → H+ [cytoplasm] + L-leucine [cytoplasm]. symport: H+, L-leucine [e]=>[c], encoded by KLMA_20833.
- L-leucine [cytoplasm] + H+ [extracellular] → H+ [cytoplasm] + L-leucine [extracellular]. antiport: H+ vs L-leucine [e]<=>[c], encoded by KLMA_60074.
- H+ [extracellular] + L-leucine [extracellular] → H+ [cytoplasm] + L-leucine [cytoplasm]. symport: H+, L-leucine [e]=>[c], encoded by KLMA_50637.
- L-leucine [cytoplasm] + H+ [extracellular] → H+ [cytoplasm] + L-leucine [extracellular]. antiport: H+ vs L-leucine [e]<=>[c], encoded by KLMA_10394.
- H+ [extracellular] + L-leucine [extracellular] → H+ [cytoplasm] + L-leucine [cytoplasm]. symport: H+, L-leucine [e]=>[c], encoded by KLMA_10106.
- L-leucine [cytoplasm] + H+ [extracellular] → H+ [cytoplasm] + L-leucine [extracellular]. antiport: H+ vs L-leucine [e]<=>[c], encoded by KLMA_10071.
- H+ [extracellular] + L-leucine [extracellular] → H+ [cytoplasm] + L-leucine [cytoplasm]. symport: H+, L-leucine [e]=>[c], encoded by KLMA_60074.
- L-leucine [cytoplasm] + H+ [extracellular] → H+ [cytoplasm] + L-leucine [extracellular]. antiport: H+ vs L-leucine [e]<=>[c], encoded by KLMA_80054.
- H+ [extracellular] + L-leucine [extracellular] → H+ [cytoplasm] + L-leucine [cytoplasm]. symport: H+, L-leucine [e]=>[c], encoded by KLMA_10394.
- L-leucine [cytoplasm] + H+ [extracellular] → H+ [cytoplasm] + L-leucine [extracellular]. antiport: H+ vs L-leucine [e]<=>[c], encoded by KLMA_20366.
- H+ [extracellular] + L-leucine [extracellular] → H+ [cytoplasm] + L-leucine [cytoplasm]. symport: H+, L-leucine [e]=>[c], encoded by KLMA_10071.
- L-leucine [cytoplasm] + H+ [extracellular] → H+ [cytoplasm] + L-leucine [extracellular]. antiport: H+ vs L-leucine [e]<=>[c], encoded by KLMA_30073.
- H+ [extracellular] + L-leucine [extracellular] → H+ [cytoplasm] + L-leucine [cytoplasm]. symport: H+, L-leucine [e]=>[c], encoded by KLMA_80054.
- L-leucine [cytoplasm] + H+ [extracellular] → H+ [cytoplasm] + L-leucine [extracellular]. antiport: H+ vs L-leucine [e]<=>[c], encoded by KLMA_80416.
- H+ [extracellular] + L-leucine [extracellular] → H+ [cytoplasm] + L-leucine [cytoplasm]. symport: H+, L-leucine [e]=>[c], encoded by KLMA_30509.
- L-leucine [cytoplasm] + H+ [extracellular] → H+ [cytoplasm] + L-leucine [extracellular]. antiport: H+ vs L-leucine [e]<=>[c], encoded by KLMA_50232.
- H+ [extracellular] + L-leucine [extracellular] → H+ [cytoplasm] + L-leucine [cytoplasm]. symport: H+, L-leucine [e]=>[c], encoded by KLMA_10107.
- L-leucine [cytoplasm] → L-leucine [extracellular]. diffusion: L-leucine [e]<=>[c], encoded by KLMA_10053.
- H+ [extracellular] + L-leucine [extracellular] → H+ [cytoplasm] + L-leucine [cytoplasm]. symport: H+, L-leucine [e]=>[c], encoded by KLMA_70214.
- H+ [extracellular] + L-leucine [extracellular] → H+ [cytoplasm] + L-leucine [cytoplasm]. symport: H+, L-leucine [e]=>[c], encoded by KLMA_30073.
- H+ [extracellular] + L-leucine [extracellular] → H+ [cytoplasm] + L-leucine [cytoplasm]. symport: H+, L-leucine [e]=>[c], encoded by KLMA_80416.
- H+ [extracellular] + L-leucine [extracellular] → H+ [cytoplasm] + L-leucine [cytoplasm]. symport: H+, L-leucine [e]=>[c], encoded by KLMA_30017.
- H+ [extracellular] + L-leucine [extracellular] → H+ [cytoplasm] + L-leucine [cytoplasm]. symport: H+, L-leucine [e]=>[c], encoded by KLMA_60221.
- H+ [extracellular] + L-leucine [extracellular] → H+ [cytoplasm] + L-leucine [cytoplasm]. symport: H+, L-leucine [e]=>[c], encoded by KLMA_50232.
- H+ [extracellular] + L-leucine [extracellular] → H+ [cytoplasm] + L-leucine [cytoplasm]. symport: H+, L-leucine [e]=>[c], encoded by KLMA_30352.
- H+ [extracellular] + L-leucine [extracellular] → H+ [cytoplasm] + L-leucine [cytoplasm]. symport: H+, L-leucine [e]=>[c], encoded by KLMA_50507.
- H+ [extracellular] + L-leucine [extracellular] → H+ [cytoplasm] + L-leucine [cytoplasm]. symport: H+, L-leucine [e]=>[c], encoded by KLMA_10532.
- H+ [extracellular] + L-leucine [extracellular] → H+ [cytoplasm] + L-leucine [cytoplasm]. symport: H+, L-leucine [e]=>[c], encoded by KLMA_10386.
- H+ [extracellular] + L-leucine [extracellular] → H+ [cytoplasm] + L-leucine [cytoplasm]. symport: H+, L-leucine [e]=>[c], encoded by KLMA_70384.
- H+ [extracellular] + L-leucine [extracellular] → H+ [cytoplasm] + L-leucine [cytoplasm]. symport: H+, L-leucine [e]=>[c], encoded by KLMA_20681.
- H+ [extracellular] + L-leucine [extracellular] → H+ [cytoplasm] + L-leucine [cytoplasm]. symport: H+, L-leucine [e]=>[c], encoded by KLMA_80006.
- H+ [extracellular] + L-leucine [extracellular] → H+ [cytoplasm] + L-leucine [cytoplasm]. symport: H+, L-leucine [e]=>[c], encoded by KLMA_80007.
- H+ [extracellular] + L-leucine [extracellular] → H+ [cytoplasm] + L-leucine [cytoplasm]. symport: H+, L-leucine [e]=>[c], encoded by KLMA_60557.
- H+ [extracellular] + L-leucine [extracellular] → H+ [cytoplasm] + L-leucine [cytoplasm]. symport: H+, L-leucine [e]=>[c], encoded by KLMA_10102.
- H+ [extracellular] + L-leucine [extracellular] → H+ [cytoplasm] + L-leucine [cytoplasm]. symport: H+, L-leucine [e]=>[c], encoded by KLMA_70424.
- H+ [extracellular] + L-leucine [extracellular] → H+ [cytoplasm] + L-leucine [cytoplasm]. symport: H+, L-leucine [e]=>[c], encoded by KLMA_80233.
- H+ [extracellular] + L-leucine [extracellular] → H+ [cytoplasm] + L-leucine [cytoplasm]. symport: H+, L-leucine [e]=>[c], encoded by KLMA_70152.
- H+ [extracellular] + L-leucine [extracellular] → H+ [cytoplasm] + L-leucine [cytoplasm]. symport: H+, L-leucine [e]=>[c], encoded by KLMA_80122.
- H+ [extracellular] + L-leucine [extracellular] → H+ [cytoplasm] + L-leucine [cytoplasm]. symport: H+, L-leucine [e]=>[c], encoded by KLMA_40123.
- H+ [cytoplasm] + L-leucine [extracellular] → L-leucine [cytoplasm] + H+ [extracellular]. antiport: H+ vs L-leucine [e]<=>[c], encoded by KLMA_10532.
- H+ [cytoplasm] + L-leucine [extracellular] → L-leucine [cytoplasm] + H+ [extracellular]. antiport: H+ vs L-leucine [e]<=>[c], encoded by KLMA_40123.